Fatty acid elongation in Limosilactobacillus reuteri I5007
Subsystem of Lactobacillus reuteri I5007 (Tjmoutinho/Lactobacillus), a genome-scale metabolic model of Limosilactobacillus reuteri I5007. It holds 13 reactions and 2 genes.
The model file names no subsystems; reactions are grouped by the subsystem or pathway that their identifiers have in BiGG, VMH, KEGG or MetaCyc, so a group may be only a fragment of its pathway.

1. (S)-3-Hydroxyhexadecanoyl-CoA:NAD+ oxidoreductase (rxn03239_c), EC 1.1.1.211, 1.1.1.35
   NAD + (S)-3-Hydroxyhexadecanoyl-CoA <=> NADH + H+ + 3-Oxopalmitoyl-CoA  (cytosol)
   Genes: 1340495_._3_._peg_._1859 or 1340495_._3_._peg_._1859

2. myristoyl-CoA:acetylCoA C-myristoyltransferase (rxn02804_c), EC 2.3.1.155, 2.3.1.16
   Acetyl-CoA + Myristoyl-CoA <=> CoA + 3-Oxopalmitoyl-CoA  (cytosol)
   Genes: 1340495_._3_._peg_._60

3. Hexanoyl-CoA:acetyl-CoA C-acyltransferase (rxn03248_c), EC 2.3.1.16
   Acetyl-CoA + Hexanoyl-CoA <=> CoA + 3-Oxooctanoyl-CoA  (cytosol)
   Genes: 1340495_._3_._peg_._60

4. (S)-Hydroxyoctanoyl-CoA:NAD+ oxidoreductase (rxn03246_c), EC 1.1.1.211, 1.1.1.35
   NAD + (S)-Hydroxyoctanoyl-CoA <=> NADH + H+ + 3-Oxooctanoyl-CoA  (cytosol)
   Genes: 1340495_._3_._peg_._1859 or 1340495_._3_._peg_._1859

5. (S)-3-Hydroxytetradecanoyl-CoA:NAD+ oxidoreductase (rxn06777_c), EC 1.1.1.211, 1.1.1.35
   NAD + (S)-3-Hydroxytetradecanoyl-CoA <=> NADH + H+ + 3-Oxotetradecanoyl-CoA  (cytosol)
   Genes: 1340495_._3_._peg_._1859 or 1340495_._3_._peg_._1859

6. Lauroyl-CoA:acetyl-CoA C-acyltransferase (rxn06510_c), EC 2.3.1.16
   Acetyl-CoA + Lauroyl-CoA <=> CoA + 3-Oxotetradecanoyl-CoA  (cytosol)
   Genes: 1340495_._3_._peg_._60

7. (S)-Hydroxydecanoyl-CoA:NAD+ oxidoreductase (rxn03244_c), EC 1.1.1.211, 1.1.1.35
   NAD + (S)-Hydroxydecanoyl-CoA <=> NADH + H+ + 3-Oxodecanoyl-CoA  (cytosol)
   Genes: 1340495_._3_._peg_._1859 or 1340495_._3_._peg_._1859

8. Octanoyl-CoA:acetyl-CoA C-acyltransferase (rxn02680_c), EC 2.3.1.16
   Acetyl-CoA + Octanoyl-CoA <=> CoA + 3-Oxodecanoyl-CoA  (cytosol)
   Genes: 1340495_._3_._peg_._60

9. Decanoyl-CoA:acetyl-CoA C-acyltransferase (rxn03243_c), EC 2.3.1.16
   Acetyl-CoA + Decanoyl-CoA <=> CoA + 3-Oxododecanoyl-CoA  (cytosol)
   Genes: 1340495_._3_._peg_._60

10. (S)-3-Hydroxydodecanoyl-CoA:NAD+ oxidoreductase (rxn03242_c), EC 1.1.1.211, 1.1.1.35
   NAD + (S)-3-Hydroxydodecanoyl-CoA <=> NADH + H+ + 3-Oxododecanoyl-CoA  (cytosol)
   Genes: 1340495_._3_._peg_._1859 or 1340495_._3_._peg_._1859

11. (3S)-3-Hydroxyacyl-CoA:NAD+ oxidoreductase (rxn06037_c), EC 1.1.1.-, 1.1.1.211, 1.1.1.35
   NAD + (S)-3-Hydroxyacyl-CoA <=> NADH + H+ + 3-Oxoacyl-CoA  (cytosol)
   Genes: 1340495_._3_._peg_._1859

12. (S)-Hydroxyhexanoyl-CoA:NAD+ oxidoreductase (rxn03249_c), EC 1.1.1.211, 1.1.1.35
   NAD + (S)-Hydroxyhexanoyl-CoA <=> NADH + H+ + 3-Oxohexanoyl-CoA  (cytosol)
   Genes: 1340495_._3_._peg_._1859 or 1340495_._3_._peg_._1859

13. butanoyl-CoA:acetyl-CoA C-butanoyltransferase (rxn00874_c), EC 2.3.1.16, 2.3.1.9
   Acetyl-CoA + Butyryl-CoA <=> CoA + 3-Oxohexanoyl-CoA  (cytosol)
   Genes: 1340495_._3_._peg_._60 or 1340495_._3_._peg_._60